# Taurine and hypotaurine metabolism - Nocardioides sp. QY071
KEGG pathway nocq00430
Organism: Nocardioides sp. QY071 (Prokaryotes > Bacteria > Actinomycetota > Nocardioides)
Projected from a reference pathway through KEGG orthologs, so not all of it need apply to this organism.
Only part of this genome's gene assignments is listed here.
Class: Metabolism > Metabolism of other amino acids

Reactions
* 2-Oxoglutarate + Taurine => L-Glutamate + Sulfoacetaldehyde. Taurine + 2-Oxoglutarate <=> Sulfoacetaldehyde + L-Glutamate (R01684, EC 2.6.1.55). Catalysed by taurine---2-oxoglutarate transaminase: QI633_25825.
* Taurine => 5-L-Glutamyl-taurine. (5-L-Glutamyl)-peptide + Taurine <=> Peptide + 5-L-Glutamyl-taurine (R01687, EC 2.3.2.2). Catalysed by gamma-glutamyltranspeptidase / glutathione hydrolase: ggt (QI633_21555).
* L-Alanine <=> Pyruvate. L-Alanine + NAD+ + H2O <=> Pyruvate + Ammonia + NADH + H+ (R00396, EC 1.4.1.1). Catalysed by alanine dehydrogenase: ald (QI633_14295).
